Gut microbiome atlas model msp_0396: Taurine and hypotaurine metabolism
Organism: Adlercreutzia equolifaciens (metagenomic species pangenome msp_0396)
3 reactions.
The model file names no subsystems; reactions are grouped by the subsystem or pathway that their identifiers have in BiGG, VMH, KEGG or MetaCyc, so a group may be only a fragment of its pathway.

1. Acetyl-CoA:orthophosphate acetyltransferase, EC 2.3.1.8
   Phosphate + Acetyl-CoA + H+ <-> CoA + Acetylphosphate  (cytosol)

2. ATP:acetate phosphotransferase, EC 2.7.2.1, 2.7.2.15
   ADP + Acetylphosphate -> ATP + Acetate + H+  (cytosol)

3. rxn01758
   H2O + NAD + 3-Sulfinoalanine -> NADH + H+ + L-Cysteate  (cytosol)